One subsystem of B. Periplaneta americana iCG230 (Fxe/biomodels), a genome-scale metabolic model of an organism or community that the file does not name: 21 reactions and 18 genes.

reaction | equation | compartment | EC | gene rule | PMID
D-alanine-D-alanine ligase | 2 D-Alanine_C3H7NO2 + ATP_C10H12N5O13P3 => ADP_C10H12N5O10P2 + D-Alanyl-D-alanine_C6H12N2O3 + H+_H + Phosphate_HO4P | cytosol | 6.3.2.4 | BPLAN_509 | 19880743
UDP-N-acetylmuramoyl-L-alanyl-D-glutamyl-meso-2,6-diaminopimeloyl-D-alanyl-D-alanine synthetase | D-Alanyl-D-alanine_C6H12N2O3 + ATP_C10H12N5O13P3 + UDP-N-acetylmuramoyl-L-alanyl-D-gamma-glutamyl-meso-2,6-diaminopimelate_C35H51N7O26P2 => ADP_C10H12N5O10P2 + H+_H + Phosphate_HO4P + UDP-N-acetylmuramoyl-L-alanyl-D-glutamyl-meso-2,6-diaminopimeloyl-D-alanyl-D-alanine_C41H61N9O28P2 | cytosol | 6.3.2.15 | BPLAN_535 | 19880743
UDP-N-acetylglucosamine diphosphorylase | N-Acetyl-D-glucosamine 1-phosphate_C8H14NO9P + H+_H + UTP_C9H11N2O15P3 => Diphosphate_HO7P2 + UDP-N-acetyl-D-glucosamine_C17H25N3O17P2 | cytosol | 2.7.7.23 | BPLAN_036 | 19880743
UDP-N-acetylglucosamine acyltransferase | (R)-3-Hydroxytetradecanoyl-[acyl-carrier protein]_C25H47N2O9PRS + UDP-N-acetyl-D-glucosamine_C17H25N3O17P2 <=> acyl carrier protein_C11H21N2O7PRS + UDP-3-O-(3-hydroxytetradecanoyl)-N-acetylglucosamine_C31H51N3O19P2 | cytosol | 2.3.1.129 | - | -
UDP-3-O-acetylglucosamine deacetylase | H2O_H2O + UDP-3-O-(3-hydroxytetradecanoyl)-N-acetylglucosamine_C31H51N3O19P2 => Acetate_C2H3O2 + UDP-3-O-(3-hydroxytetradecanoyl)-D-glucosamine_C29H50N3O18P2 | cytosol | 3.5.1.108 | BPLAN_596 | 19880743
UDP-N-acetylglucosamine 1-carboxyvinyltransferase | Phosphoenolpyruvate_C3H2O6P + UDP-N-acetyl-D-glucosamine_C17H25N3O17P2 => Phosphate_HO4P + UDP-N-acetyl-3-O-(1-carboxyvinyl)-D-glucosamine_C20H26N3O19P2 | cytosol | 2.5.1.7 | BPLAN_499 | 19880743
UDP-N-acetylenolpyruvoylglucosamine reductase | H+_H + Nicotinamide adenine dinucleotide phosphate - reduced_C21H26N7O17P3 + UDP-N-acetyl-3-O-(1-carboxyvinyl)-D-glucosamine_C20H26N3O19P2 => Nicotinamide adenine dinucleotide phosphate_C21H25N7O17P3 + UDP-N-acetylmuramate_C20H28N3O19P2 | cytosol | 1.1.1.158 | BPLAN_266 | 19880743
UDP-N-acetylmuramoyl-L-alanine synthetase | L-Alanine_C3H7NO2 + ATP_C10H12N5O13P3 + UDP-N-acetylmuramate_C20H28N3O19P2 => ADP_C10H12N5O10P2 + H+_H + Phosphate_HO4P + UDP-N-acetylmuramoyl-L-alanine_C23H33N4O20P2 | cytosol | 6.3.2.8 | BPLAN_257 | 19880743
UDP-N-acetylmuramoyl-L-alanyl-D-glutamate synthetase | ATP_C10H12N5O13P3 + D-Glutamate_C5H8NO4 + UDP-N-acetylmuramoyl-L-alanine_C23H33N4O20P2 => ADP_C10H12N5O10P2 + H+_H + Phosphate_HO4P + UDP-N-acetylmuramoyl-L-alanyl-D-glutamate_C28H39N5O23P2 | cytosol | 6.3.2.9 | BPLAN_254 | 19880743
UDP-N-acetylmuramoyl-L-alanyl-D-glutamyl-meso-2,6-diaminopimelate synthetase | meso-2,6-Diaminoheptanedioate_C7H14N2O4 + ATP_C10H12N5O13P3 + UDP-N-acetylmuramoyl-L-alanyl-D-glutamate_C28H39N5O23P2 => ADP_C10H12N5O10P2 + H+_H + Phosphate_HO4P + UDP-N-acetylmuramoyl-L-alanyl-D-gamma-glutamyl-meso-2,6-diaminopimelate_C35H51N7O26P2 | cytosol | 6.3.2.13 | BPLAN_252 | 19880743
UDP-N-acetylglucosamine-N-acetylmuramyl-(pentapeptide)pyrophosphoryl-undecaprenol N-acetylglucosamine transferase | UDP-N-acetyl-D-glucosamine_C17H25N3O17P2 + Undecaprenyl-diphospho-N-acetylmuramoyl-L-alanyl-D-glutamyl-meso-2,6-diaminopimeloyl-D-alanyl-D-alanine_C87H139N7O23P2 => H+_H + Undecaprenyl-diphospho-N-acetylmuramoyl-(N-acetylglucosamine)-L-ala-D-glu-meso-2,6-diaminopimeloyl-D-ala-D-ala_C95H152N8O28P2 + UDP_C9H11N2O12P2 | cytosol | 2.4.1.227 | BPLAN_256 | 19880743
Peptidoglycan subunit synthesis | Undecaprenyl-diphospho-N-acetylmuramoyl-(N-acetylglucosamine)-L-ala-D-glu-meso-2,6-diaminopimeloyl-D-ala-D-ala_C95H152N8O28P2 => H+_H + Peptidoglycan subunit of Blattabacterium Periplaneta americana_C40H62N8O21 + Undecaprenyl diphosphate_C55H89O7P2 | cytosol | - | BPLAN_356 | 19880743
undecaprenyl-diphosphatase | H2O_H2O + Undecaprenyl diphosphate_C55H89O7P2 => H+_H + Phosphate_HO4P + Undecaprenyl phosphate_C55H89O4P | cytosol | 3.6.1.27 | BPLAN_278 | 19880743
phospho-N-acetylmuramoyl-pentapeptide-transferase (meso-2,6-diaminopimelate) | Undecaprenyl phosphate_C55H89O4P + UDP-N-acetylmuramoyl-L-alanyl-D-glutamyl-meso-2,6-diaminopimeloyl-D-alanyl-D-alanine_C41H61N9O28P2 => Undecaprenyl-diphospho-N-acetylmuramoyl-L-alanyl-D-glutamyl-meso-2,6-diaminopimeloyl-D-alanyl-D-alanine_C87H139N7O23P2 + UMP_C9H11N2O9P | cytosol | 2.7.8.13 | BPLAN_253 | 19880743
glucosamine-1-phosphate N-acetyltransferase | Acetyl-CoA_C23H34N7O17P3S + D-Glucosamine 1-phosphate_C6H13NO8P => N-Acetyl-D-glucosamine 1-phosphate_C8H14NO9P + Coenzyme A_C21H32N7O16P3S + H+_H | cytosol | 2.3.1.157 | BPLAN_036 | 19880743
glutamine-fructose-6-phosphate transaminase | D-Fructose 6-phosphate_C6H11O9P + L-Glutamine_C5H10N2O3 => D-Glucosamine 6-phosphate_C6H13NO8P + L-Glutamate_C5H8NO4 | cytosol | 2.6.1.16 | BPLAN_351 | 19880743
phosphoglucosamine mutase | D-Glucosamine 1-phosphate_C6H13NO8P <=> D-Glucosamine 6-phosphate_C6H13NO8P | cytosol | 5.4.2.10 | BPLAN_476 | 19880743
glutamate racemase | D-Glutamate_C5H8NO4 <=> L-Glutamate_C5H8NO4 | cytosol | 5.1.1.3 | BPLAN_231 | 19880743
_mevalonate kinase | ATP_C10H12N5O13P3 + (R)-mevalonate_C6H11O4 => ADP_C10H12N5O10P2 + Mevalonate-5-phosphate + 2 H+_H | cytosol | 2.7.1.36 | BPLAN_549 | 19880743
phosphomevalonate kinase | Mevalonate-5-phosphate + ATP_C10H12N5O13P3 => (R)-5-Diphosphomevalonate_C6H10O10P2 + ADP_C10H12N5O10P2 | cytosol | 2.7.4.2 | BPLAN_549 | 19880743
diphosphomevalonate decarboxylase | (R)-5-Diphosphomevalonate_C6H10O10P2 + ATP_C10H12N5O13P3 => ADP_C10H12N5O10P2 + CO2_CO2 + Isopentenyl diphosphate_C5H9O7P2 + Phosphate_HO4P | cytosol | 4.1.1.33 | BPLAN_283 | 19880743

Genes: BPLAN_509, BPLAN_283, BPLAN_036, BPLAN_351, BPLAN_231, BPLAN_549, BPLAN_253, BPLAN_476, BPLAN_356, BPLAN_252, BPLAN_499, BPLAN_256, BPLAN_254, BPLAN_257, BPLAN_266, BPLAN_278, BPLAN_535, BPLAN_596

Subsystem: Cell Envelope Biosynthesis